One subsystem of 155615.5 (emmamglass/PATHGENN), a genome-scale metabolic model of Fusobacterium nucleatum: 8 reactions and 8 genes.
The model file names no subsystems; reactions are grouped by the subsystem or pathway that their identifiers have in BiGG, VMH, KEGG or MetaCyc, so a group may be only a fragment of its pathway.
Identifiers like acf:AciM339_1462 are KEGG genes, often of other species, which seem to stand in for this genome's matching genes.

1. 5-Formiminotetrahydrofolate:L-glutamate N-formiminotransferase, EC 2.1.2.5
   5-Formiminotetrahydrofolate + L-Glutamate <-> N-Formimino-L-glutamate + Tetrahydrofolate  (cytosol)
   Genes: acf:AciM339_1462 or fnc:HMPREF0946_00225

2. 4,5-Dihydro-4-oxo-5-imidazolepropanoate hydro-lyase, EC 4.2.1.49
   4-Imidazolone-5-propanoate <-> Urocanate + H2O  (cytosol)
   Genes: fnc:HMPREF0946_00275

3. 4-imidazolone-5-propanoate amidohydrolase, EC 3.5.2.7
   H2O + 4-Imidazolone-5-propanoate -> N-Formimino-L-glutamate  (cytosol)
   Genes: fnc:HMPREF0946_00224

4. N-Formimino-L-glutamate formiminohydrolase, EC 3.5.3.8
   Formamide + L-Glutamate -> N-Formimino-L-glutamate + H2O  (cytosol)
   Genes: fnt:HMPREF0405_01116

5. Imidazole acetaldehyde:NAD+ oxidoreductase, EC 1.2.1.3
   Imidazole acetaldehyde + H2O + NAD <-> 4-Imidazoleacetate + NADH + 2 H+  (cytosol)
   Genes: fnt:HMPREF0405_01251

6. Histidinol dehydrogenase, EC 1.1.1.23
   L-Histidinol + NAD <-> NADH + H+ + L-Histidinal  (cytosol)
   Genes: bcv:Bcav_2396

7. Histidinal dehydrogenase, EC 1.1.1.23
   L-Histidinal + H2O + NAD <-> NADH + 2 H+ + L-Histidine  (cytosol)
   Genes: bcv:Bcav_2396

8. L-Histidine Ammonia-Lyase (Urocanate-Forming), EC 4.3.1.3
   L-Histidine -> Urocanate + NH3  (cytosol)
   Genes: fnc:HMPREF0946_00274

Genes: acf:AciM339_1462, fnc:HMPREF0946_00225, fnc:HMPREF0946_00275, fnc:HMPREF0946_00274, fnc:HMPREF0946_00224, fnt:HMPREF0405_01116, fnt:HMPREF0405_01251, bcv:Bcav_2396

Subsystem: Histidine metabolism